# De Novo Triacylglycerol Biosynthesis TG(a-21:0/a-15:0/a-25:0) (SMP0103212, PW104252)

Organism: Mus musculus
Category: Metabolic
Propagated by homology from PW039190

## Description
A triglyceride (TG, triacylglycerol, TAG, or triacylglyceride) is an ester derived from glycerol and three fatty acids. Triglycerides are the main constituents of body fat in humans and other animals, as well as vegetable fat. They are also present in the blood to enable the bidirectional transference of adipose fat and blood glucose from the liver, and are a major component of human skin oils (Wikipedia). De novo biosynthesis of triglycerides is also known as the phosphatidic acid pathway, and it is mainly associated with the liver and adipose tissue. All membrane-localized enzymes are coloured dark green in the image. First, dihydroxyacetone phosphate (or glycerone phosphate) from glycolysis is used by the cytosolic enzyme glycerol-3-phosphate dehydrogenase [NAD(+)] to synthesize sn-glycerol 3-phosphate. Second, the mitochondrial outer membrane enzyme glycerol-3-phosphate acyltransferase esterifies an acyl-group to the sn-1 position of sn-glycerol 3-phosphate to form 1-acyl-sn-glycerol 3-phosphate (lysophosphatidic acid or LPA). The next three steps are localized to the endoplasmic reticulum membrane. The enzyme 1-acyl-sn-glycerol-3-phosphate acyltransferase converts LPA into phosphatidic acid (1,2-diacyl-sn-glycerol 3-phosphate) by esterifying an acyl-group to the sn-2 position of the glycerol backbone. Next, magnesium-dependent phosphatidate phosphatase catalyzes the conversion of phosphatidic acid into diacylglycerol. Last, the enzyme diacylglycerol O-acyltransferase synthesizes triacylglycerol from diacylglycerol and a fatty acyl-CoA.

## Reactions
1. NADH + Dihydroxyacetone phosphate + Hydrogen Ion => NAD + Glycerol 3-phosphate; catalyst: Glycerol-3-phosphate dehydrogenase [NAD(+)], cytoplasmic (Gpd1)
2. Anteisoheneicosanoyl-CoA + Glycerol 3-phosphate => Coenzyme A + LPA(a-21:0/0:0); catalyst: Glycerol-3-phosphate acyltransferase 1, mitochondrial (Gpam)
3. Transport: LPA(a-21:0/0:0) [Mitochondrial Outer Membrane] => LPA(a-21:0/0:0) [Endoplasmic Reticulum Membrane]
4. Anteisopentadecanoyl-CoA + LPA(a-21:0/0:0) => Coenzyme A + PA(a-21:0/a-15:0); catalyst: 1-acyl-sn-glycerol-3-phosphate acyltransferase beta (Agpat2)
5. Water + PA(a-21:0/a-15:0) => DG(a-21:0/a-15:0/0:0) + Phosphate; catalyst: Phosphatidate phosphatase LPIN1 (Lpin1)
6. DG(a-21:0/a-15:0/0:0) + Anteisopentacosanoyl-CoA => Coenzyme A + TG(a-21:0/a-15:0/a-25:0); catalyst: Diacylglycerol O-acyltransferase 1 (Dgat1)

## Linked pathways
Glycolysis via Dihydroxyacetone phosphate

## Proteins
Diacylglycerol O-acyltransferase 1 (Dgat1, Q9Z2A7); Glycerol-3-phosphate acyltransferase 1, mitochondrial (Gpam, Q61586); Phosphatidate phosphatase LPIN1 (Lpin1, Q91ZP3); 1-acyl-sn-glycerol-3-phosphate acyltransferase beta (Agpat2, Q8K3K7); Glycerol-3-phosphate dehydrogenase [NAD(+)], cytoplasmic (Gpd1, P13707)

## Metabolites
Anteisoheneicosanoyl-CoA; Anteisopentacosanoyl-CoA; Anteisopentadecanoyl-CoA; Coenzyme A; DG(a-21:0/a-15:0/0:0); Dihydroxyacetone phosphate; Glycerol 3-phosphate; Hydrogen Ion; LPA(a-21:0/0:0); NAD; NADH; PA(a-21:0/a-15:0); Phosphate; TG(a-21:0/a-15:0/a-25:0); Water

## References
PMID 8944226